Biotin metabolism in Staphylococcus sp HGB0015
Subsystem of AGORA2 Staphylococcus sp HGB0015, a genome-scale metabolic model of Staphylococcus sp HGB0015, version 2.01. It holds 6 reactions and 6 genes.

reaction | equation | compartment | EC | gene rule | PMID
8-amino-7-oxononanoate synthase | L-alanine + proton + Pimeloyl-CoA <-> 8-Amino-7-oxononanoate + Carbon dioxide + Coenzyme A | cytosol | 2.3.1.47 | HMPREF1208_RS08385 | -
adenosylmethionine-8-amino-7-oxononanoate transaminase | 8-Amino-7-oxononanoate + S-Adenosyl-L-methionine <-> S-Adenosyl-4-methylthio-2-oxobutanoate + 7,8-Diaminononanoate | cytosol | 2.6.1.62 | HMPREF1208_RS08380 | -
dethiobiotin synthase | ATP + Carbon dioxide + 7,8-Diaminononanoate -> ADP + Dethiobiotin + 3 proton + hydrogenphosphate | cytosol | 6.3.3.3 | HMPREF1208_RS08375 | -
biotin-[acetyl-CoA-carboxylase] ligase, irreversible | Biotinyl-5-AMP + Diphosphate -> ATP + Biotin + proton | cytosol | 6.2.1.11, 6.3.4.9, 6.3.4.10, 6.3.4.11, 6.3.4.15 | HMPREF1208_RS04130 | -
Holocarboxylase Synthestase (Biotin Protein Ligase) | Apocarboxylase (Lys residue) + Biotinyl-5-AMP -> AMP + Holocarboxylase (biotin covalent bound to Lys residue of apoC) + proton | cytosol | - | HMPREF1208_RS04130 | -
biotin-carboxyl-carrier-protein:carbon-dioxide ligase (ADP-forming) | Holocarboxylase (biotin covalent bound to Lys residue of apoC) + ATP + Bicarbonate -> ADP + Carboxybiotin-carboxyl-carrier protein + proton + hydrogenphosphate | cytosol | - | HMPREF1208_RS04130 and HMPREF1208_RS04430 and HMPREF1208_RS04435 | -

Genes: HMPREF1208_RS08380, HMPREF1208_RS08385, HMPREF1208_RS04130, HMPREF1208_RS04430, HMPREF1208_RS04435, HMPREF1208_RS08375